Pathway: Lipoic acid metabolism - Bacillus pumilus MTCC B6033
KEGG pathway bpum00785
Organism: Bacillus pumilus MTCC B6033 (Prokaryotes > Bacteria > Bacilli > Bacillus)
Derived from the reference map by orthology, which does not show that the pathway is active here.
Only part of this genome's gene assignments is listed here.
Class: Metabolism > Metabolism of cofactors and vitamins

[Pyruvate oxidation, pyruvate => acetyl-CoA (module M00307, complete in this genome)]
(1) Pyruvate + Thiamin diphosphate => 2-(alpha-Hydroxyethyl)thiamine diphosphate. Pyruvate + Thiamin diphosphate <=> 2-(alpha-Hydroxyethyl)thiamine diphosphate + CO2 (R00014, EC 1.2.4.1). Catalysed by pyruvate dehydrogenase E1 component subunit alpha: BW16_07610; pyruvate dehydrogenase E1 component subunit beta: BW16_07615.
(2) 2-(alpha-Hydroxyethyl)thiamine diphosphate + Enzyme N6-(lipoyl)lysine <=> [Dihydrolipoyllysine-residue acetyltransferase] S-acetyldihydrolipoyllysine + Thiamin diphosphate (R03270, EC 1.2.4.1). Catalysed by pyruvate dehydrogenase E1 component subunit alpha: BW16_07610; pyruvate dehydrogenase E1 component subunit beta: BW16_07615.
(3) [Dihydrolipoyllysine-residue acetyltransferase] S-acetyldihydrolipoyllysine => Acetyl-CoA + Enzyme N6-(dihydrolipoyl)lysine. Acetyl-CoA + Enzyme N6-(dihydrolipoyl)lysine <=> CoA + [Dihydrolipoyllysine-residue acetyltransferase] S-acetyldihydrolipoyllysine (R02569, EC 2.3.1.12). Catalysed by pyruvate dehydrogenase E2 component (dihydrolipoyllysine-residue acetyltransferase): BW16_02660, BW16_06680, BW16_07620.
  Alternative to steps 1-3: Pyruvate => Acetyl-CoA. Pyruvate + CoA + NAD+ <=> Acetyl-CoA + CO2 + NADH + H+ (R00209, EC 1.2.1.104). Catalysed by pyruvate dehydrogenase E1 component subunit alpha: BW16_07610; pyruvate dehydrogenase E1 component subunit beta: BW16_07615; dihydrolipoyl dehydrogenase: acoL (BW16_02665), BW16_06480, BW16_06685, BW16_07625, BW16_11640; pyruvate dehydrogenase E2 component (dihydrolipoyllysine-residue acetyltransferase): BW16_02660, BW16_06680, BW16_07620.
(4) Enzyme N6-(dihydrolipoyl)lysine <=> Enzyme N6-(lipoyl)lysine. Enzyme N6-(dihydrolipoyl)lysine + NAD+ <=> Enzyme N6-(lipoyl)lysine + NADH + H+ (R07618, EC 1.8.1.4). Catalysed by dihydrolipoyl dehydrogenase: acoL, BW16_06480, BW16_06685, BW16_07625, BW16_11640.

[Glycine cleavage system (module M00621, complete in this genome)]
(1) Glycine + Lipoylprotein <=> [Protein]-S8-aminomethyldihydrolipoyllysine + CO2 (R03425, EC 1.4.4.2). Catalysed by glycine cleavage system P protein (glycine dehydrogenase) subunit 1: BW16_11855; glycine cleavage system P protein (glycine dehydrogenase) subunit 2: BW16_11850.
(2) [Protein]-S8-aminomethyldihydrolipoyllysine + Tetrahydrofolate <=> Dihydrolipoylprotein + 5,10-Methylenetetrahydrofolate + Ammonia (R04125, EC 2.1.2.10). Catalysed by glycine cleavage system T protein (aminomethyltransferase): BW16_11860.
(3) Dihydrolipoylprotein <=> Lipoylprotein. Dihydrolipoylprotein + NAD+ <=> Lipoylprotein + NADH + H+ (R03815, EC 1.8.1.4). Catalysed by dihydrolipoyl dehydrogenase: acoL, BW16_06480, BW16_06685, BW16_07625, BW16_11640.
(4) From the substrate of step 2: Glycine + Tetrahydrofolate => Ammonia + 5,10-Methylenetetrahydrofolate. Glycine + Tetrahydrofolate + NAD+ <=> 5,10-Methylenetetrahydrofolate + Ammonia + CO2 + NADH + H+ (R01221, EC 1.4.1.27). Catalysed by glycine cleavage system P protein (glycine dehydrogenase) subunit 1: BW16_11855; glycine cleavage system P protein (glycine dehydrogenase) subunit 2: BW16_11850; dihydrolipoyl dehydrogenase: acoL, BW16_06480, BW16_06685, BW16_07625, BW16_11640; glycine cleavage system T protein (aminomethyltransferase): BW16_11860; glycine cleavage system H protein: BW16_15875.

[Lipoic acid biosynthesis, animals and bacteria, octanoyl-ACP => dihydrolipoyl-H => dihydrolipoyl-E2 (module M00883, complete in this genome)]
(1) Octanoyl-[acp] => [Glycine cleavage system H]-N6-octanoyl-L-lysine. Octanoyl-[acp] + Glycine cleavage system H <=> [Glycine cleavage system H]-N6-octanoyl-L-lysine + Acyl-carrier protein (R12428, EC 2.3.1.181). Catalysed by lipoyl(octanoyl) transferase: BW16_11840.
(2) [Glycine cleavage system H]-N6-octanoyl-L-lysine => Dihydrolipoylprotein. [Glycine cleavage system H]-N6-octanoyl-L-lysine + [Fe-S] cluster scaffold protein carrying a [4Fe-4S]2+ cluster + 2 S-Adenosyl-L-methionine + 2 Reduced [2Fe-2S] ferredoxin + 8 H+ <=> Dihydrolipoylprotein + [Fe-S] cluster scaffold protein + 2 Hydrogen sulfide + 4 Fe2+ + 2 L-Methionine + 2 5'-Deoxyadenosine + 2 Oxidized [2Fe-2S] ferredoxin (R12424, EC 2.8.1.8). Catalysed by lipoyl synthase: BW16_15650.
(3) Dihydrolipoylprotein => Enzyme N6-(dihydrolipoyl)lysine. Dihydrolipoylprotein + Lipoyl-carrier protein E2 <=> Glycine cleavage system H + Enzyme N6-(dihydrolipoyl)lysine (R12432, EC 2.3.1.204). Catalysed by lipoyl-[GcvH]:protein N-lipoyltransferase: BW16_18070.

[Further reactions]
  [Lipoyl-carrier protein E2]-N6-octanoyl-L-lysine => Enzyme N6-(dihydrolipoyl)lysine. [Lipoyl-carrier protein E2]-N6-octanoyl-L-lysine + [Fe-S] cluster scaffold protein carrying a [4Fe-4S]2+ cluster + 2 S-Adenosyl-L-methionine + 2 Reduced [2Fe-2S] ferredoxin + 8 H+ <=> Enzyme N6-(dihydrolipoyl)lysine + [Fe-S] cluster scaffold protein + 2 Hydrogen sulfide + 4 Fe2+ + 2 L-Methionine + 2 5'-Deoxyadenosine + 2 Oxidized [2Fe-2S] ferredoxin (R12423, EC 2.8.1.8). Catalysed by lipoyl synthase: BW16_15650.
  Links Enzyme N6-(dihydrolipoyl)lysine + 2-Methylpropanoyl-CoA and [Dihydrolipoyllysine-residue (2-methylpropanoyl)transferase] S-(2-methylpropanoyl)dihydrolipoyllysine. 2-Methylpropanoyl-CoA + Enzyme N6-(dihydrolipoyl)lysine <=> CoA + [Dihydrolipoyllysine-residue (2-methylpropanoyl)transferase] S-(2-methylpropanoyl)dihydrolipoyllysine (R02662, EC 2.3.1.168). Catalysed by 2-oxoisovalerate dehydrogenase E2 component (dihydrolipoyl transacylase): BW16_11625.
  Links Enzyme N6-(dihydrolipoyl)lysine + (S)-2-Methylbutanoyl-CoA and [Dihydrolipoyllysine-residue (2-methylpropanoyl)transferase] S-(2-methylbutanoyl)dihydrolipoyllysine. (S)-2-Methylbutanoyl-CoA + Enzyme N6-(dihydrolipoyl)lysine <=> CoA + [Dihydrolipoyllysine-residue (2-methylpropanoyl)transferase] S-(2-methylbutanoyl)dihydrolipoyllysine (R03174, EC 2.3.1.168). Catalysed by 2-oxoisovalerate dehydrogenase E2 component (dihydrolipoyl transacylase): BW16_11625.
  Links Enzyme N6-(dihydrolipoyl)lysine + 3-Methylbutanoyl-CoA and [Dihydrolipoyllysine-residue (2-methylpropanoyl)transferase] S-(3-methylbutanoyl)dihydrolipoyllysine. 3-Methylbutanoyl-CoA + Enzyme N6-(dihydrolipoyl)lysine <=> CoA + [Dihydrolipoyllysine-residue (2-methylpropanoyl)transferase] S-(3-methylbutanoyl)dihydrolipoyllysine (R04097, EC 2.3.1.168). Catalysed by 2-oxoisovalerate dehydrogenase E2 component (dihydrolipoyl transacylase): BW16_11625.
  Links Thiamin diphosphate + 3-Methyl-2-oxobutanoic acid and 2-Methyl-1-hydroxypropyl-ThPP. 3-Methyl-2-oxobutanoic acid + Thiamin diphosphate <=> 2-Methyl-1-hydroxypropyl-ThPP + CO2 (R07599, EC 1.2.4.4). Catalysed by 2-oxoisovalerate dehydrogenase E1 component subunit alpha: BW16_11635; 2-oxoisovalerate dehydrogenase E1 component subunit beta: BW16_11630.
  Links 2-Methyl-1-hydroxypropyl-ThPP + Enzyme N6-(lipoyl)lysine and Thiamin diphosphate + [Dihydrolipoyllysine-residue (2-methylpropanoyl)transferase] S-(2-methylpropanoyl)dihydrolipoyllysine. 2-Methyl-1-hydroxypropyl-ThPP + Enzyme N6-(lipoyl)lysine <=> [Dihydrolipoyllysine-residue (2-methylpropanoyl)transferase] S-(2-methylpropanoyl)dihydrolipoyllysine + Thiamin diphosphate (R07600, EC 1.2.4.4). Catalysed by 2-oxoisovalerate dehydrogenase E1 component subunit alpha: BW16_11635; 2-oxoisovalerate dehydrogenase E1 component subunit beta: BW16_11630.
  Links Thiamin diphosphate + 4-Methyl-2-oxopentanoate and 3-Methyl-1-hydroxybutyl-ThPP. 4-Methyl-2-oxopentanoate + Thiamin diphosphate <=> 3-Methyl-1-hydroxybutyl-ThPP + CO2 (R07601, EC 1.2.4.4). Catalysed by 2-oxoisovalerate dehydrogenase E1 component subunit alpha: BW16_11635; 2-oxoisovalerate dehydrogenase E1 component subunit beta: BW16_11630.
  Links 3-Methyl-1-hydroxybutyl-ThPP + Enzyme N6-(lipoyl)lysine and Thiamin diphosphate + [Dihydrolipoyllysine-residue (2-methylpropanoyl)transferase] S-(3-methylbutanoyl)dihydrolipoyllysine. 3-Methyl-1-hydroxybutyl-ThPP + Enzyme N6-(lipoyl)lysine <=> [Dihydrolipoyllysine-residue (2-methylpropanoyl)transferase] S-(3-methylbutanoyl)dihydrolipoyllysine + Thiamin diphosphate (R07602, EC 1.2.4.4). Catalysed by 2-oxoisovalerate dehydrogenase E1 component subunit alpha: BW16_11635; 2-oxoisovalerate dehydrogenase E1 component subunit beta: BW16_11630.
  Links Thiamin diphosphate + (S)-3-Methyl-2-oxopentanoic acid and 2-Methyl-1-hydroxybutyl-ThPP. (S)-3-Methyl-2-oxopentanoic acid + Thiamin diphosphate <=> 2-Methyl-1-hydroxybutyl-ThPP + CO2 (R07603, EC 1.2.4.4). Catalysed by 2-oxoisovalerate dehydrogenase E1 component subunit alpha: BW16_11635; 2-oxoisovalerate dehydrogenase E1 component subunit beta: BW16_11630.
  Links 2-Methyl-1-hydroxybutyl-ThPP + Enzyme N6-(lipoyl)lysine and Thiamin diphosphate + [Dihydrolipoyllysine-residue (2-methylpropanoyl)transferase] S-(2-methylbutanoyl)dihydrolipoyllysine. 2-Methyl-1-hydroxybutyl-ThPP + Enzyme N6-(lipoyl)lysine <=> [Dihydrolipoyllysine-residue (2-methylpropanoyl)transferase] S-(2-methylbutanoyl)dihydrolipoyllysine + Thiamin diphosphate (R07604, EC 1.2.4.4). Catalysed by 2-oxoisovalerate dehydrogenase E1 component subunit alpha: BW16_11635; 2-oxoisovalerate dehydrogenase E1 component subunit beta: BW16_11630.
  [Dihydrolipoyllysine-residue succinyltransferase] S-glutaryldihydrolipoyllysine => Enzyme N6-(dihydrolipoyl)lysine + Glutaryl-CoA. Glutaryl-CoA + Enzyme N6-(dihydrolipoyl)lysine <=> CoA + [Dihydrolipoyllysine-residue succinyltransferase] S-glutaryldihydrolipoyllysine (R02571, EC 2.3.1.61). Catalysed by 2-oxoglutarate dehydrogenase E2 component (dihydrolipoamide succinyltransferase): BW16_10215.
  [Dihydrolipoyllysine-residue succinyltransferase] S-succinyldihydrolipoyllysine => Succinyl-CoA + Enzyme N6-(dihydrolipoyl)lysine. Succinyl-CoA + Enzyme N6-(dihydrolipoyl)lysine <=> CoA + [Dihydrolipoyllysine-residue succinyltransferase] S-succinyldihydrolipoyllysine (R02570, EC 2.3.1.61). Catalysed by 2-oxoglutarate dehydrogenase E2 component (dihydrolipoamide succinyltransferase): BW16_10215.
  (R)-Lipoate => Lipoyl-AMP. ATP + (R)-Lipoate <=> Diphosphate + Lipoyl-AMP (R07770, EC 6.3.1.20). Catalysed by lipoate---protein ligase: BW16_05240.
  Octanoic acid => [Lipoyl-carrier protein E2]-N6-octanoyl-L-lysine. ATP + Octanoic acid + Lipoyl-carrier protein E2 <=> [Lipoyl-carrier protein E2]-N6-octanoyl-L-lysine + AMP + Diphosphate (R12429, EC 6.3.1.20). Catalysed by lipoate---protein ligase: BW16_05240.
  (R)-Lipoate => Lipoylprotein. ATP + (R)-Lipoate + Glycine cleavage system H <=> Lipoylprotein + AMP + Diphosphate (R12433, EC 6.3.1.20). Catalysed by lipoate---protein ligase: BW16_05240.
  Dihydrolipoate => Dihydrolipoyl-AMP. ATP + Dihydrolipoate <=> Dihydrolipoyl-AMP + Diphosphate (R12434). Catalysed by lipoate---protein ligase: BW16_05240.
  (R)-Lipoate => Enzyme N6-(lipoyl)lysine. ATP + (R)-Lipoate + Lipoyl-carrier protein E2 <=> Enzyme N6-(lipoyl)lysine + AMP + Diphosphate (R12449, EC 6.3.1.20). Catalysed by lipoate---protein ligase: BW16_05240.

[Modules complete in this genome]
  Glycine cleavage system (M00621)
  Pyruvate oxidation, pyruvate => acetyl-CoA (M00307)
  Lipoic acid biosynthesis, animals and bacteria, octanoyl-ACP => dihydrolipoyl-H => dihydrolipoyl-E2 (M00883)
